A KEGG organism pathway
Organism: Haemophilus influenzae 723 (Prokaryotes > Bacteria > other Gammaproteobacteria > Haemophilus)
Derived from the reference map by orthology, which does not show that the pathway is active here.

[Reaction sequence 1]
1) Phosphatidate => CDP-diacylglycerol. CTP + Phosphatidate <=> Diphosphate + CDP-diacylglycerol (R01799, EC 2.7.7.41). Catalysed by phosphatidate cytidylyltransferase: cdsA (NTHI723_00697).
2) CDP-diacylglycerol => Phosphatidylserine. CDP-diacylglycerol + L-Serine <=> CMP + Phosphatidylserine (R01800, EC 2.7.8.8). Catalysed by CDP-diacylglycerol---serine O-phosphatidyltransferase: pssA (NTHI723_01264).
3) Phosphatidylserine => Phosphatidylethanolamine. Phosphatidylserine <=> Phosphatidylethanolamine + CO2 (R02055, EC 4.1.1.65). Catalysed by phosphatidylserine decarboxylase: psd (NTHI723_01543).

[Further reactions]
- 1,2-Diacyl-sn-glycerol => Phosphatidate. ATP + 1,2-Diacyl-sn-glycerol <=> ADP + Phosphatidate (R02240, EC 2.7.1.107). Catalysed by diacylglycerol kinase (ATP): dgkA (NTHI723_01351).
- sn-Glycero-3-phosphocholine => sn-Glycerol 3-phosphate + Choline. sn-Glycero-3-phosphocholine + H2O <=> Choline + sn-Glycerol 3-phosphate (R01030, EC 3.1.4.46). Catalysed by glycerophosphoryl diester phosphodiesterase: glpQ (NTHI723_01015).
- sn-Glycerol 3-phosphate <=> Glycerone phosphate. sn-Glycerol 3-phosphate + NAD+ <=> Glycerone phosphate + NADH + H+ (R00842, EC 1.1.1.94). Catalysed by glycerol-3-phosphate dehydrogenase (NAD(P)+): gpsA (NTHI723_00965).
- 1-Acyl-sn-glycerol 3-phosphate => Phosphatidate. Phosphatidate + CoA <=> 1-Acyl-sn-glycerol 3-phosphate + Acyl-CoA (R02241, EC 2.3.1.51). Catalysed by 1-acyl-sn-glycerol-3-phosphate acyltransferase: plsC (NTHI723_00929).
- sn-Glycerol 3-phosphate <=> Glycerone phosphate. sn-Glycerol 3-phosphate + NADP+ <=> Glycerone phosphate + NADPH + H+ (R00844, EC 1.1.1.94). Catalysed by glycerol-3-phosphate dehydrogenase (NAD(P)+): gpsA.
- sn-Glycerol 3-phosphate <=> Glycerone phosphate. sn-Glycerol 3-phosphate + FAD <=> Glycerone phosphate + FADH2 (R00848, EC 1.1.5.3). Catalysed by glycerol-3-phosphate dehydrogenase: glpA (NTHI723_01017); glycerol-3-phosphate dehydrogenase subunit B: glpB (NTHI723_01018); glycerol-3-phosphate dehydrogenase subunit C: glpC (NTHI723_01019).
- sn-Glycerol 3-phosphate => 1-Acyl-sn-glycerol 3-phosphate. sn-Glycerol 3-phosphate + Acyl-CoA <=> 1-Acyl-sn-glycerol 3-phosphate + CoA (R00851, EC 2.3.1.15). Catalysed by glycerol-3-phosphate O-acyltransferase: plsB (NTHI723_00916).
- sn-Glycerol 3-phosphate => 1-Acyl-sn-glycerol 3-phosphate. Acyl phosphate + sn-Glycerol 3-phosphate <=> 1-Acyl-sn-glycerol 3-phosphate + Orthophosphate (R12241, EC 2.3.1.275). Catalysed by acyl phosphate:glycerol-3-phosphate acyltransferase: plsY (NTHI723_01431).
- sn-Glycero-3-phosphoethanolamine => Ethanolamine + sn-Glycerol 3-phosphate. sn-Glycero-3-phosphoethanolamine + H2O <=> Ethanolamine + sn-Glycerol 3-phosphate (R01470, EC 3.1.4.46). Catalysed by glycerophosphoryl diester phosphodiesterase: glpQ.
- CDP-diacylglycerol => Phosphatidylglycerophosphate. CDP-diacylglycerol + sn-Glycerol 3-phosphate <=> CMP + Phosphatidylglycerophosphate (R01801, EC 2.7.8.5). Catalysed by CDP-diacylglycerol---glycerol-3-phosphate 3-phosphatidyltransferase: pgsA (NTHI723_01579).
- Phosphatidylglycerophosphate => Phosphatidylglycerol. Phosphatidylglycerophosphate + H2O <=> Phosphatidylglycerol + Orthophosphate (R02029, EC 3.1.3.27). Catalysed by phosphatidylglycerophosphatase A: pgpA (NTHI723_00057); phosphatidylglycerophosphatase B: pgpB (NTHI723_01494).

[Other genes on the map]
- ytpA (NTHI723_01059): Phospholipase ytpA [K01048; EC 3.1.1.5]

Name of this pathway: Glycerophospholipid metabolism - Haemophilus influenzae 723
KEGG pathway hix00564
Class: Metabolism > Lipid metabolism

[Modules complete in this genome]
- Phosphatidylethanolamine (PE) biosynthesis, PA => PS => PE (M00093)
